Taurine and hypotaurine metabolism in Rhodotorula toruloides NP11
Subsystem of Rhodosporidium toruloides-GEM_v1.3.0 (SysBioChalmers/MESBcourse), a genome-scale metabolic model of Rhodotorula toruloides NP11. It holds 3 reactions and 3 genes.

1. g-glutamyltransferase (r_0457), EC 2.3.2.2, 3.4.19.13
   glutathione + L-alanine -> L-cysteinylglycine + L-gamma-glutamyl-L-alanine  (cytoplasm)
   Genes: RHTO_07703
   Note: Included by getModelFromHomology

2. glutamate decarboxylase (r_0469), EC 4.1.1.15
   H+ + L-glutamate -> CO2 + gamma-aminobutyrate  (cytoplasm)
   Genes: RHTO_01440
   Note: Included by getModelFromHomology

3. glutamate dehydrogenase (NAD) (r_0470), EC 1.4.1.2
   H2O + L-glutamate + NAD -> 2-oxoglutarate + ammonium + H+ + NADH  (cytoplasm)
   Genes: RHTO_07718
   Note: Included by getModelFromHomology